KBase model GCF_001553195.1: Terpenoid backbone biosynthesis
Organism: Mycoplasmopsis canis PG 14
10 reactions.
The model file names no subsystems; reactions are grouped by the subsystem or pathway that their identifiers have in BiGG, VMH, KEGG or MetaCyc, so a group may be only a fragment of its pathway.

- NADH + H+ + 1-Hydroxy-2-methyl-2-butenyl 4-diphosphate → H2O + NAD + DMAPP in the cytosol. 1-hydroxy-2-methyl-2-(E)-butenyl 4-diphosphate reductase (dmpp) (EC 1.17.1.2), no gene assigned.
- Isopentenyldiphosphate + DMAPP → PPi + H+ + Geranyldiphosphate in the cytosol. Dimethylallyl-diphosphate:isopentenyl-diphosphate (EC 2.5.1.1), no gene assigned.
- Isopentenyldiphosphate + Geranyldiphosphate → PPi + H+ + Farnesyldiphosphate in the cytosol. Geranyl-diphosphate:isopentenyl-diphosphate geranyltrans-transferase (EC 2.5.1.10), no gene assigned.
- 8 Isopentenyldiphosphate + Farnesyldiphosphate → 8 PPi + 8 H+ + Bactoprenyl diphosphate in the cytosol. Undecaprenyl diphosphate synthase (EC 2.5.1.31), no gene assigned.
- 3 Isopentenyldiphosphate + Farnesyldiphosphate → 3 PPi + 3 H+ + all-trans-Hexaprenyl diphosphate in the cytosol. (2E,6E)-farnesyl-diphosphate:isopentenyl-diphosphate farnesyltranstransferase (adding 3 isopentenyl units) (EC 2.5.1.83), no gene assigned.
- NADH + H+ + 1-Hydroxy-2-methyl-2-butenyl 4-diphosphate → H2O + NAD + Isopentenyldiphosphate in the cytosol. isopentenyl-diphosphate:NAD+ oxidoreductase (EC 1.17.1.2), no gene assigned.
- NADPH + H+ + 1-deoxy-D-xylulose5-phosphate → NADP + 2-C-methyl-D-erythritol4-phosphate in the cytosol. 1-Deoxy-D-xylulose-5-phosphate isomeroreductase (EC 1.1.1.267), no gene assigned.
- CTP + 2-C-methyl-D-erythritol4-phosphate → PPi + 4--cytidine5-diphospho-2-C-methyl-D-erythritol in the cytosol. CTP: 2-C-Methyl-D-erythritol 4-phosphate cytidylyltransferase (EC 2.7.7.60), no gene assigned.
- ATP + 4--cytidine5-diphospho-2-C-methyl-D-erythritol → ADP + H+ + 2-phospho-4--cytidine5-diphospho-2-C-methyl-D-erythritol in the cytosol. ATP:4-(Cytidine 5'-diphospho)-2-C-methyl-D-erythritol 2-phosphotransferase (EC 2.7.1.148), no gene assigned.
- 2-phospho-4--cytidine5-diphospho-2-C-methyl-D-erythritol → CMP + 2-C-methyl-D-erythritol2-4-cyclodiphosphate in the cytosol. 2-Phospho-4-(cytidine 5'-diphospho)-2-C-methyl-D-erythritol CMP-lyase (cyclizing) (EC 4.6.1.12), no gene assigned.